A KEGG organism pathway
Organism: Chryseobacterium sp. KCF3-3 (Prokaryotes > Bacteria > Bacteroidota > Chryseobacterium)
Projected from a reference pathway through KEGG orthologs, so not all of it need apply to this organism.
Only part of this genome's gene assignments is listed here.

## Reaction sequence 1 (genes listed for only part of it)
(1) Pantothenate => D-4'-Phosphopantothenate. Reaction R03018.
(2) D-4'-Phosphopantothenate => (R)-4'-Phosphopantothenoyl-L-cysteine. CTP + D-4'-Phosphopantothenate + L-Cysteine <=> CMP + Diphosphate + (R)-4'-Phosphopantothenoyl-L-cysteine (R04231, EC 6.3.2.5). Catalysed by phosphopantothenoylcysteine decarboxylase / phosphopantothenate---cysteine ligase: coaBC (KCF3NO3_13040).
(3) (R)-4'-Phosphopantothenoyl-L-cysteine => Pantetheine 4'-phosphate. (R)-4'-Phosphopantothenoyl-L-cysteine <=> Pantetheine 4'-phosphate + CO2 (R03269, EC 4.1.1.36). Catalysed by phosphopantothenoylcysteine decarboxylase / phosphopantothenate---cysteine ligase: coaBC.
(4) Pantetheine 4'-phosphate <=> Dephospho-CoA. ATP + Pantetheine 4'-phosphate <=> Diphosphate + Dephospho-CoA (R03035, EC 2.7.7.3). Catalysed by pantetheine-phosphate adenylyltransferase: coaD (KCF3NO3_22980).
(5) Dephospho-CoA => CoA. ATP + Dephospho-CoA <=> ADP + CoA (R00130, EC 2.7.1.24). Catalysed by dephospho-CoA kinase: coaE (KCF3NO3_09790).

## Further reactions
- 3-Methyl-2-oxobutanoic acid => 2-Dehydropantoate. 5,10-Methylenetetrahydrofolate + 3-Methyl-2-oxobutanoic acid + H2O <=> Tetrahydrofolate + 2-Dehydropantoate (R01226, EC 2.1.2.11). Catalysed by 3-methyl-2-oxobutanoate hydroxymethyltransferase: panB (KCF3NO3_12320).
- (R)-Pantoate + beta-Alanine => Pantothenate. ATP + (R)-Pantoate + beta-Alanine <=> AMP + Diphosphate + Pantothenate (R02473, EC 6.3.2.1). Catalysed by pantoate--beta-alanine ligase: panC (KCF3NO3_24800).
- Pyruvate => (S)-2-Acetolactate. (S)-2-Acetolactate + CO2 <=> 2 Pyruvate (R00226, EC 2.2.1.6). Catalysed by acetolactate synthase I/II/III large subunit: ilvB (KCF3NO3_29020).
- (S)-2-Acetolactate => (R)-2,3-Dihydroxy-3-methylbutanoate. (R)-2,3-Dihydroxy-3-methylbutanoate + NADP+ <=> (S)-2-Acetolactate + NADPH + H+ (R04439, EC 1.1.1.86). Catalysed by ketol-acid reductoisomerase: ilvC (KCF3NO3_29040).
- (R)-2,3-Dihydroxy-3-methylbutanoate => 3-Methyl-2-oxobutanoic acid. (R)-2,3-Dihydroxy-3-methylbutanoate <=> 3-Methyl-2-oxobutanoic acid + H2O (R04441, EC 4.2.1.9). Catalysed by dihydroxy-acid dehydratase: ilvD (KCF3NO3_29010).

Name of this pathway: Pantothenate and CoA biosynthesis - Chryseobacterium sp. KCF3-3
KEGG pathway chrk00770
Class: Metabolism > Metabolism of cofactors and vitamins

## Modules complete in this genome
- Valine/isoleucine biosynthesis, pyruvate => valine / 2-oxobutanoate => isoleucine (M00019)
- Pantothenate biosynthesis, valine/L-aspartate => pantothenate (M00119)
- Coenzyme A biosynthesis, pantothenate => CoA (M00120)
